Vitamins and Cofactor Biosynthesis in an organism or community that the file does not name
Subsystem of JX_bin_7_pep (JianfengLiu1/Biohydrogen_GEMs_iMeta), a genome-scale metabolic model of an organism or community that the file does not name. It holds 4 reactions.
The model file names no subsystems; reactions are grouped by the subsystem or pathway that their identifiers have in BiGG, VMH, KEGG or MetaCyc, so a group may be only a fragment of its pathway.

1. 5-hydroxybenzimidazole synthase (5HBZIDS2)
   5-amino-1-(5-phospho-D-ribosyl)imidazole -> 5-hydroxybenzimidazole + Formate + Ammonium + Phosphate  (cytosol)

2. 5-hydroxybenzimidazole methyltransferase (5HBZIDMT)
   5-hydroxybenzimidazole + 2 S-Adenosyl-L-methionine + NADPH -> 2 S-Adenosyl-L-homocysteine + 5,6-Dimethylbenzimidazole + H2O + H+ + NADP+  (cytosol)

3. 5,10-methylenetetrahydrofolate reductase (FADH2) (MTHFR), EC 1.7.99.5
   FADH2 + H+ + 5,10-Methylenetetrahydrofolate -> 5-Methyltetrahydrofolate + FAD  (cytosol)

4. Phosphopantothenate-cysteine ligase (PPNCL), EC 6.3.2.5
   D-4'-Phosphopantothenate + CTP + L-Cysteine -> N-((R)-4-Phosphopantothenoyl)-L-cysteine + CDP + H+ + Phosphate  (cytosol)